Cysteine and methionine metabolism - Listeria monocytogenes La111 (serotype 1/2a)
KEGG pathway lmoe00270
Organism: Listeria monocytogenes La111 (serotype 1/2a) (Prokaryotes > Bacteria > Bacilli > Listeria)
Projected from a reference pathway through KEGG orthologs, so not all of it need apply to this organism.
Class: Metabolism > Amino acid metabolism

Methionine biosynthesis, aspartate => homoserine => methionine (module M00017, complete in this genome)
1. L-Aspartate => 4-Phospho-L-aspartate. ATP + L-Aspartate <=> ADP + 4-Phospho-L-aspartate (R00480, EC 2.7.2.4). Catalysed by aspartate kinase: BN418_1458, BN418_1685, BN418_2819.
2. 4-Phospho-L-aspartate => L-Aspartate 4-semialdehyde. L-Aspartate 4-semialdehyde + Orthophosphate + NADP+ <=> 4-Phospho-L-aspartate + NADPH + H+ (R02291, EC 1.2.1.11). Catalysed by aspartate-semialdehyde dehydrogenase: BN418_1686.
3. L-Aspartate 4-semialdehyde <=> L-Homoserine. L-Homoserine + NAD+ <=> L-Aspartate 4-semialdehyde + NADH + H+ (R01773, EC 1.1.1.3). Catalysed by homoserine dehydrogenase: BN418_3014. Alternatively: L-Homoserine + NADP+ <=> L-Aspartate 4-semialdehyde + NADPH + H+ (R01775, EC 1.1.1.3). Catalysed by homoserine dehydrogenase: BN418_3014.
4. L-Homoserine <=> O-Succinyl-L-homoserine. Succinyl-CoA + L-Homoserine <=> CoA + O-Succinyl-L-homoserine (R01777, EC 2.3.1.46). Catalysed by homoserine O-acetyltransferase/O-succinyltransferase: BN418_0692.
5. O-Succinyl-L-homoserine => L-Cystathionine. O-Succinyl-L-homoserine + L-Cysteine <=> L-Cystathionine + Succinate (R03260, EC 2.5.1.48). Catalysed by cystathionine gamma-synthase: BN418_1989.
6. From the product of step 3: L-Homoserine => O-Phospho-L-homoserine. ATP + L-Homoserine <=> ADP + O-Phospho-L-homoserine (R01771, EC 2.7.1.39). Catalysed by homoserine kinase: BN418_3012.
7. O-Phospho-L-homoserine => L-Cystathionine. Reaction R13363. No gene is listed for this step.
8. L-Cystathionine => L-Homocysteine. L-Cystathionine + H2O <=> L-Homocysteine + Ammonia + Pyruvate (R01286, EC 4.4.1.13). Catalysed by cysteine-S-conjugate beta-lyase: BN418_1988; cysteine-S-conjugate beta-lyase: BN418_2815.
9. L-Homocysteine => L-Methionine. 5-Methyltetrahydrofolate + L-Homocysteine <=> Tetrahydrofolate + L-Methionine (R00946, EC 2.1.1.13). Catalysed by methionine synthase / methylenetetrahydrofolate reductase (NADH): BN418_1987. Alternatively: 5-Methyltetrahydropteroyltri-L-glutamate + L-Homocysteine <=> Tetrahydropteroyltri-L-glutamate + L-Methionine (R04405, EC 2.1.1.14). Catalysed by 5-methyltetrahydropteroyltriglutamate--homocysteine methyltransferase: BN418_1990.

Cysteine biosynthesis, serine => cysteine (module M00021, complete in this genome)
1. L-Serine <=> O-Acetyl-L-serine. L-Serine + Acetyl-CoA <=> O-Acetyl-L-serine + CoA (R00586, EC 2.3.1.30). Catalysed by serine O-acetyltransferase: BN418_0266.
2. O-Acetyl-L-serine + Hydrogen sulfide => L-Cysteine. O-Acetyl-L-serine + Hydrogen sulfide <=> L-Cysteine + Acetate (R00897, EC 2.5.1.47). Catalysed by cysteine synthase: BN418_0235.

Further reactions
L-Methionine => S-Adenosyl-L-methionine. Orthophosphate + Diphosphate + S-Adenosyl-L-methionine <=> ATP + L-Methionine + H2O (R00177, EC 2.5.1.6). Catalysed by S-adenosylmethionine synthetase: BN418_1968.
S-Ribosyl-L-homocysteine => L-Homocysteine. S-Ribosyl-L-homocysteine <=> (S)-4,5-Dihydroxypentane-2,3-dione + L-Homocysteine (R01291, EC 4.4.1.21). Catalysed by S-ribosylhomocysteine lyase: BN418_1524.
Methanethiol => L-Methionine. O-Acetyl-L-homoserine + Methanethiol <=> L-Methionine + Acetate (R00651, EC 2.5.1.49). Catalysed by O-acetylhomoserine (thiol)-lyase: BN418_0693.
L-Homoserine => O-Acetyl-L-homoserine. Acetyl-CoA + L-Homoserine <=> CoA + O-Acetyl-L-homoserine (R01776, EC 2.3.1.31). Catalysed by homoserine O-acetyltransferase/O-succinyltransferase: BN418_0692.
O-Acetyl-L-homoserine => L-Homocysteine. O-Acetyl-L-homoserine + Hydrogen sulfide <=> L-Homocysteine + Acetate (R01287, EC 2.5.1.49). Catalysed by O-acetylhomoserine (thiol)-lyase: BN418_0693.
O-Acetyl-L-homoserine => L-Homocysteine. O-Acetyl-L-homoserine + Thiosulfate + Thioredoxin + H+ <=> L-Homocysteine + Sulfite + Thioredoxin disulfide + Acetate (R02026). Catalysed by cystathionine gamma-synthase: BN418_1989; O-acetylhomoserine (thiol)-lyase: BN418_0693.
O-Acetyl-L-homoserine => L-Cystathionine. O-Acetyl-L-homoserine + L-Cysteine <=> L-Cystathionine + Acetate (R03217, EC 2.5.1.48). Catalysed by cystathionine gamma-synthase: BN418_1989.
O-Succinyl-L-homoserine => 2-Oxobutanoate. O-Succinyl-L-homoserine + H2O <=> 2-Oxobutanoate + Succinate + Ammonia (R00999, EC 2.5.1.48). Catalysed by cystathionine gamma-synthase: BN418_1989.
2-Oxobutanoate <=> (S)-2-Aminobutanoate. (S)-2-Aminobutanoate + 2-Oxoglutarate <=> 2-Oxobutanoate + L-Glutamate (R10991, EC 2.6.1.42). Catalysed by branched-chain amino acid aminotransferase: BN418_1187.
O-Succinyl-L-homoserine => L-Homocysteine. O-Succinyl-L-homoserine + Hydrogen sulfide <=> L-Homocysteine + Succinate (R01288, EC 2.5.1.48). Catalysed by cystathionine gamma-synthase: BN418_1989.
L-Cysteine <=> Pyruvate. L-Cysteine + H2O <=> Hydrogen sulfide + Pyruvate + Ammonia (R00782, EC 4.4.1.13). Catalysed by cysteine-S-conjugate beta-lyase: BN418_1988; cysteine-S-conjugate beta-lyase: BN418_2815.
3-Sulfino-L-alanine => 3-Sulfinylpyruvate. 3-Sulfino-L-alanine + 2-Oxoglutarate <=> 3-Sulfinylpyruvate + L-Glutamate (R02619, EC 2.6.1.1). Catalysed by aspartate aminotransferase: BN418_2279.
Mercaptopyruvate => 3-Mercaptolactate. 3-Mercaptolactate + NAD+ <=> Mercaptopyruvate + NADH + H+ (R03104, EC 1.1.1.27). Catalysed by L-lactate dehydrogenase: BN418_0221, BN418_1797, BN418_1973.
L-Cysteine <=> Mercaptopyruvate. L-Cysteine + 2-Oxoglutarate <=> Mercaptopyruvate + Glutamate (R00896, EC 2.6.1.1). Catalysed by aspartate aminotransferase: BN418_2279.
L-Cysteate <=> 3-Sulfopyruvate. L-Cysteate + 2-Oxoglutarate <=> 3-Sulfopyruvate + L-Glutamate (R02433, EC 2.6.1.1). Catalysed by aspartate aminotransferase: BN418_2279.
L-Cystine => Thiocysteine. L-Cystine + H2O <=> Pyruvate + Ammonia + Thiocysteine (R02408, EC 4.4.1.13). Catalysed by cysteine-S-conjugate beta-lyase: BN418_1988; cysteine-S-conjugate beta-lyase: BN418_2815.
L-Serine => Dehydroalanine. L-Serine <=> Dehydroalanine + H2O (R00590, EC 4.3.1.17). Catalysed by L-serine dehydratase: BN418_2181, BN418_2182.
O-Phospho-L-serine <=> 3-Phosphonooxypyruvate. O-Phospho-L-serine + 2-Oxoglutarate <=> 3-Phosphonooxypyruvate + L-Glutamate (R04173, EC 2.6.1.52). Catalysed by phosphoserine aminotransferase: BN418_3349.
3-Phosphonooxypyruvate <=> 3-Phospho-D-glycerate. 3-Phospho-D-glycerate + NAD+ <=> 3-Phosphonooxypyruvate + NADH + H+ (R01513, EC 1.1.1.95). Catalysed by D-3-phosphoglycerate dehydrogenase / 2-oxoglutarate reductase: BN418_3348.
O-Phospho-L-serine => L-Cysteine. O-Phospho-L-serine + Hydrogen sulfide <=> L-Cysteine + Orthophosphate (R07274, EC 2.5.1.47). Catalysed by cysteine synthase: BN418_0235.
L-Methionine S-oxide => L-Methionine. L-Methionine + Thioredoxin disulfide + H2O <=> L-Methionine S-oxide + Thioredoxin (R02025, EC 1.8.4.14). Catalysed by L-methionine (R)-S-oxide reductase: BN418_1872.

Modules complete in this genome
Cysteine biosynthesis, serine => cysteine (M00021)
Methionine biosynthesis, aspartate => homoserine => methionine (M00017)
